Latilactobacillus_curvatus_ELA214060_testmultiplegenomes (TheMEMOLab/SalmonMicrobialGenomeAtlas_SMGA), a genome-scale metabolic model of Latilactobacillus curvatus: subsystems with one or two reactions
The model file names no subsystems; reactions are grouped by the subsystem or pathway that their identifiers have in BiGG, VMH, KEGG or MetaCyc, so a group may be only a fragment of its pathway.

(aminomethyl)phosphonate degradation
- H2O + Diphosphate → 2 Phosphate + H+ in the cytosol. diphosphate phosphohydrolase (EC 3.6.1.1), encoded by Latilactobacillus_curvatus_ELA214060__testmultiplegenomes.RAST.CDS.480.

iron reduction and absorption
- H+ + NAD+ + 2 Fe2+ ⇌ NADH + 2 Iron (Fe3+) in the cytosol. Fe2 plus NAD plus oxidoreductase (EC 1.16.1.7), encoded by unknown gene.

Riboflavin metabolism
- ATP + Riboflavin ⇌ ADP + H+ + FMN in the cytosol. ATP riboflavin 5 phosphotransferase (EC 2.7.1.26), encoded by Latilactobacillus_curvatus_ELA214060__testmultiplegenomes.RAST.CDS.1117.
- ATP + FMN → Diphosphate + FAD in the cytosol. ATP FMN adenylyltransferase (EC 2.7.7.2), encoded by Latilactobacillus_curvatus_ELA214060__testmultiplegenomes.RAST.CDS.1117.

Vitamin B6 metabolism
- H2O + Pyridoxal 5'-phosphate → Phosphate + Pyridoxal in the cytosol. pyridoxal 5 phosphate phosphohydrolase (EC 3.1.3.74), encoded by Latilactobacillus_curvatus_ELA214060__testmultiplegenomes.RAST.CDS.328.
- ATP + Pyridoxal → ADP + H+ + Pyridoxal 5'-phosphate in the cytosol. ATP pyridoxal 5 phosphotransferase (EC 2.7.1.35), encoded by unknown gene.

pyruvate fermentation to acetate and lactate I
- Pyruvate + NAD+ + CoA → CO2 + NADH + Acetyl-CoA in the cytosol. pyruvate NAD plus 2 oxidoreductase CoA acetylating (EC 1.2.1.-, 1.2.1.M10, 1.2.4.1), encoded by Latilactobacillus_curvatus_ELA214060__testmultiplegenomes.RAST.CDS.1007 or Latilactobacillus_curvatus_ELA214060__testmultiplegenomes.RAST.CDS.1006 or Latilactobacillus_curvatus_ELA214060__testmultiplegenomes.RAST.CDS.1004 or Latilactobacillus_curvatus_ELA214060__testmultiplegenomes.RAST.CDS.1005.

Phenylalanine metabolism
- NAD+ + CoA + Acetaldehyde ⇌ H+ + NADH + Acetyl-CoA in the cytosol. acetaldehyde NAD plus oxidoreductase CoA acetylating (EC 1.2.1.10), encoded by (Latilactobacillus_curvatus_ELA214060__testmultiplegenomes.RAST.CDS.1707 or Latilactobacillus_curvatus_ELA214060__testmultiplegenomes.RAST.CDS.138) or Latilactobacillus_curvatus_ELA214060__testmultiplegenomes.RAST.CDS.138.
- 2-Oxoglutarate + L-Phenylalanine ⇌ L-Glutamate + Phenylpyruvate in the cytosol. L Phenylalanine 2 oxoglutarate aminotransferase (EC 2.6.1.1, 2.6.1.5, 2.6.1.57), encoded by Latilactobacillus_curvatus_ELA214060__testmultiplegenomes.RAST.CDS.602.

Taurine and hypotaurine metabolism
- Phosphate + Acetyl-CoA ⇌ CoA + Acetyl phosphate in the cytosol. acetyl CoA phosphate acetyltransferase (EC 2.3.1.8), encoded by Latilactobacillus_curvatus_ELA214060__testmultiplegenomes.RAST.CDS.594.
- ATP + Acetate ⇌ ADP + Acetyl phosphate in the cytosol. ATP acetate phosphotransferase (EC 2.7.2.1, 2.7.2.15), encoded by Latilactobacillus_curvatus_ELA214060__testmultiplegenomes.RAST.CDS.550 or Latilactobacillus_curvatus_ELA214060__testmultiplegenomes.RAST.CDS.225 or Latilactobacillus_curvatus_ELA214060__testmultiplegenomes.RAST.CDS.343.

Fatty Acid Degradation
- 2 Acetyl-CoA → CoA + Acetoacetyl-CoA in the cytosol. Acetyl CoA acetyl CoA C acetyltransferase (EC 2.3.1.9), encoded by Latilactobacillus_curvatus_ELA214060__testmultiplegenomes.RAST.CDS.756 or Latilactobacillus_curvatus_ELA214060__testmultiplegenomes.RAST.CDS.756.

superoxide radicals degradation
- O2 + Hydrogen peroxide → 2 H+ + 2 Superoxide anion in the cytosol. superoxide superoxide oxidoreductase (EC 1.15.1.1), encoded by Latilactobacillus_curvatus_ELA214060__testmultiplegenomes.RAST.CDS.1308.

Pentose and glucuronate interconversions
- UTP + D-Glucose 1-phosphate → Diphosphate + UDPglucose in the cytosol. UTP alpha D glucose 1 phosphate uridylyltransferase (EC 2.7.7.9), encoded by Latilactobacillus_curvatus_ELA214060__testmultiplegenomes.RAST.CDS.747.
- NADP+ + L Arabinitol ⇌ H+ + NADPH + L-Arabinose in the cytosol. L Arabitol NADP plus 1 oxidoreductase (EC 1.1.1.21), encoded by Latilactobacillus_curvatus_ELA214060__testmultiplegenomes.RAST.CDS.1085 or Latilactobacillus_curvatus_ELA214060__testmultiplegenomes.RAST.CDS.24 or Latilactobacillus_curvatus_ELA214060__testmultiplegenomes.RAST.CDS.22 or Latilactobacillus_curvatus_ELA214060__testmultiplegenomes.RAST.CDS.23.

D-Alanine metabolism
- L-Alanine ⇌ D-Alanine in the cytosol. alanine racemase (EC 5.1.1.1), encoded by Latilactobacillus_curvatus_ELA214060__testmultiplegenomes.RAST.CDS.423 or Latilactobacillus_curvatus_ELA214060__testmultiplegenomes.RAST.CDS.81.
- ATP + 2 D-Alanine → ADP + Phosphate + H+ + D-Alanyl-D-alanine in the cytosol. D alanine D alanine ligase ADP forming (EC 6.3.2.4), encoded by Latilactobacillus_curvatus_ELA214060__testmultiplegenomes.RAST.CDS.1109.

Carbon fixation in photosynthetic organisms
- Phosphate + D-Fructose 6-phosphate ⇌ H2O + Acetyl phosphate + D-Erythrose 4-phosphate in the cytosol. D fructose 6 phosphate D erythrose 4 phosphate lyase adding phosphate acetyl phosphate forming (EC 4.1.2.22), encoded by Latilactobacillus_curvatus_ELA214060__testmultiplegenomes.RAST.CDS.85.
- Sedoheptulose 1,7-bisphosphate ⇌ D-Erythrose 4-phosphate + Dihydroxyacetone phosphate in the cytosol. Sedoheptulose 1 7 bisphosphate D glyceraldehyde 3 phosphate lyase (EC 4.1.2.-, 4.1.2.13), encoded by Latilactobacillus_curvatus_ELA214060__testmultiplegenomes.RAST.CDS.264.

pentose phosphate pathway (oxidative branch) I
- NADP+ + D-Glucose 6-phosphate → H+ + NADPH + 6-phospho-D-glucono-1,5-lactone in the cytosol. D glucose 6 phosphate NADP plus 1 oxidoreductase (EC 1.1.1.363, 1.1.1.49), encoded by Latilactobacillus_curvatus_ELA214060__testmultiplegenomes.RAST.CDS.140.

Glycerolipid metabolism
- ATP + Glycerol → ADP + H+ + Glycerol 3-phosphate in the cytosol. ATP glycerol 3 phosphotransferase (EC 2.7.1.30), encoded by Latilactobacillus_curvatus_ELA214060__testmultiplegenomes.RAST.CDS.976.
- NAD+ + Glycerol ⇌ H+ + NADH + D-Glyceraldehyde in the cytosol. Glycerol NAD plus oxidoreductase (EC 1.1.1.-, 1.1.1.1, 1.1.1.21), encoded by Latilactobacillus_curvatus_ELA214060__testmultiplegenomes.RAST.CDS.138 or Latilactobacillus_curvatus_ELA214060__testmultiplegenomes.RAST.CDS.1707.

Carbon fixation pathways in prokaryotes
- NADPH + Propenoyl-CoA ⇌ NADP+ + Propanoyl-CoA in the cytosol. propanoyl CoA NADP plus 2 oxidoreductase (EC 1.3.1.-, 1.3.1.84), encoded by Latilactobacillus_curvatus_ELA214060__testmultiplegenomes.RAST.CDS.615.

Valine, leucine and isoleucine degradation
- Acetyl-CoA + Propanoyl-CoA ⇌ CoA + 2-Methyl-3-acetoacetyl-CoA in the cytosol. acetyl CoA propanoyl CoA 2 C acetyltransferase (EC 2.3.1.16, 2.3.1.9), encoded by Latilactobacillus_curvatus_ELA214060__testmultiplegenomes.RAST.CDS.756.

glycerol degradation V
- Phosphoenolpyruvate + Dihydroxyacetone ⇌ Pyruvate + Dihydroxyacetone phosphate in the cytosol. Phosphoenolpyruvate glycerone phosphotransferase (EC 2.7.1.121), encoded by Latilactobacillus_curvatus_ELA214060__testmultiplegenomes.RAST.CDS.776 or Latilactobacillus_curvatus_ELA214060__testmultiplegenomes.RAST.CDS.391 or Latilactobacillus_curvatus_ELA214060__testmultiplegenomes.RAST.CDS.391 or Latilactobacillus_curvatus_ELA214060__testmultiplegenomes.RAST.CDS.390 or Latilactobacillus_curvatus_ELA214060__testmultiplegenomes.RAST.CDS.389.

Inositol phosphate metabolism
- H2O + 1D-myo-Inositol 1-phosphate → Phosphate + Myo-Inositol in the cytosol. 1D myo Inositol 1 phosphate phosphohydrolase (EC 3.1.3.25), encoded by Latilactobacillus_curvatus_ELA214060__testmultiplegenomes.RAST.CDS.1002.
- H2O + 1D-myo-Inositol 4-phosphate → Phosphate + Myo-Inositol in the cytosol. 1D myo Inositol 4 phosphate phosphohydrolase (EC 3.1.3.25), encoded by Latilactobacillus_curvatus_ELA214060__testmultiplegenomes.RAST.CDS.1002.

Valine, leucine and isoleucine biosynthesis
- H+ + 3-Carboxy-4-methyl-2-oxopentanoate → CO2 + 4-Methyl-2-oxopentanoate in the cytosol. R01652, encoded by unknown gene.
- H+ + Pyruvate + 2-Oxobutanoate → CO2 + (S)-2-Aceto-2-hydroxybutanoate in the cytosol. pyruvate 2 oxobutanoate acetaldehydetransferase decarboxylating (EC 2.2.1.6), encoded by Latilactobacillus_curvatus_ELA214060__testmultiplegenomes.RAST.CDS.491.

sedoheptulose bisphosphate bypass
- ATP + Sedoheptulose 7-phosphate → ADP + H+ + Sedoheptulose 1,7-bisphosphate in the cytosol. ATP Sedoheptulose 7 phosphate 1 phosphotransferase (EC 2.7.1.11), encoded by Latilactobacillus_curvatus_ELA214060__testmultiplegenomes.RAST.CDS.539.

Synthesis and degradation of ketone bodies
- H2O + Acetyl-CoA + Acetoacetyl-CoA → H+ + CoA + Hydroxymethylglutaryl CoA in the cytosol. acetyl CoA acetoacetyl CoA C acetyltransferase thioester hydrolysing carboxymethyl forming (EC 2.3.3.10, 4.1.3.5), encoded by Latilactobacillus_curvatus_ELA214060__testmultiplegenomes.RAST.CDS.758.

Biosynthesis of siderophore group nonribosomal peptides
- H2O + Isochorismate → Pyruvate + 2,3-Dihydro-2,3-dihydroxybenzoate in the cytosol. Isochorismate pyruvate hydrolase (EC 3.3.2.1), encoded by Latilactobacillus_curvatus_ELA214060__testmultiplegenomes.RAST.CDS.199 or Latilactobacillus_curvatus_ELA214060__testmultiplegenomes.RAST.CDS.200.

Biotin metabolism
- ATP + CoA + Pimelate → H+ + Diphosphate + AMP + Pimeloyl-CoA in the cytosol. 6 Carboxyhyxanoate CoA ligase AMP forming (EC 6.2.1.14), encoded by unknown gene.

Benzoate degradation
- H+ + 2c25dho → CO2 + 5-Oxo-4,5-dihydrofuran-2-acetate in the cytosol. 4 Carboxymuconolactone carboxy lyase (EC 4.1.1.44), encoded by Latilactobacillus_curvatus_ELA214060__testmultiplegenomes.RAST.CDS.900.

Lysine degradation
- 6-Amino-2-oxohexanoate → H2O + H+ + Delta1-Piperideine-2-carboxylate in the cytosol. R04175, encoded by unknown gene.

Tryptophan metabolism
- 2 Amino 3 carboxymuconate semialdehyde → H2O + Quinolinate in the cytosol. R04293, encoded by unknown gene.

rubber biosynthesis
- Isopentenyl diphosphate + Farnesyl diphosphate → H+ + Diphosphate + Trans,trans,cis-Geranylgeranyl diphosphate in the cytosol. Farnesyl diphosphate Isopentenyl diphosphate farnesyl cistransferase (EC 2.5.1.-), encoded by Latilactobacillus_curvatus_ELA214060__testmultiplegenomes.RAST.CDS.1139.

Butirosin and neomycin biosynthesis
- 2 H+ + FMN + NADPH → NADP+ + Reduced FMN in the cytosol. FMNH2 NADP plus oxidoreductase (EC 1.5.1.-, 1.5.1.29, 1.5.1.38), encoded by Latilactobacillus_curvatus_ELA214060__testmultiplegenomes.RAST.CDS.1595.

Nitrogen metabolism
- 2 H+ + cbmt → CO2 + Ammonium in the cytosol. carbamate hydro lyase (EC 3.5.1.110, 4.2.1.104), encoded by unknown gene.

Sulfur metabolism
- Reduced thioredoxin + 3'-Phosphoadenylyl sulfate → H+ + Adenosine 3',5'-bisphosphate + Oxidized thioredoxin + Sulfite in the cytosol. adenosine 3 5 bisphosphate sulfite oxidized thioredoxin oxidoreductase 3 phosphoadenosine 5 phosphosulfate forming (EC 1.8.4.8), encoded by Latilactobacillus_curvatus_ELA214060__testmultiplegenomes.RAST.CDS.1605 or Latilactobacillus_curvatus_ELA214060__testmultiplegenomes.RAST.CDS.154 or Latilactobacillus_curvatus_ELA214060__testmultiplegenomes.RAST.CDS.1790.

ophiobolin F biosynthesis
- Isopentenyl diphosphate + Geranylgeranyl diphosphate → H+ + Diphosphate + All trans Pentaprenyl diphosphate in the cytosol. geranylgeranyl diphosphate isopentenyl diphosphate transtransferase (EC 2.5.1.81), encoded by Latilactobacillus_curvatus_ELA214060__testmultiplegenomes.RAST.CDS.330 or Latilactobacillus_curvatus_ELA214060__testmultiplegenomes.RAST.CDS.329.

1,3-propanediol biosynthesis (engineered)
- D-Glucose [extracellular space] + H+ [extracellular space] → H+ [cytosol] + D-Glucose [cytosol]. D glucose transport in via proton symport, encoded by Latilactobacillus_curvatus_ELA214060__testmultiplegenomes.RAST.CDS.1550.

glycerol degradation I
- Glycerol [cytosol] ⇌ Glycerol [extracellular space]. RXN0 1683cemaizeexpGLYCEROL, encoded by Latilactobacillus_curvatus_ELA214060__testmultiplegenomes.RAST.CDS.880 or Latilactobacillus_curvatus_ELA214060__testmultiplegenomes.RAST.CDS.1026 or Latilactobacillus_curvatus_ELA214060__testmultiplegenomes.RAST.CDS.974.

Lipoic acid metabolism
- ATP + Lipoate → Diphosphate + Lipoyl-AMP(1-) in the cytosol. ATP lipoate adenylyltransferase (EC 2.7.7.63), encoded by Latilactobacillus_curvatus_ELA214060__testmultiplegenomes.RAST.CDS.1701.
- ATP + Lipoate → Diphosphate + Lipoyl-AMP(1-) in the cytosol. ATP lipoate adenylyltransferase (EC 2.7.7.63), encoded by Latilactobacillus_curvatus_ELA214060__testmultiplegenomes.RAST.CDS.1701.

9-decynoate biosynthesis
- ATP + ACP + Decanoate (n-C10:0) → H+ + Diphosphate + AMP + Decanoyl-ACP (n-C10:0ACP) in the cytosol. acyl acyl carrier protein synthetase n C10 0 (EC 6.2.1.20), encoded by Latilactobacillus_curvatus_ELA214060__testmultiplegenomes.RAST.CDS.927.

enterobacterial common antigen biosynthesis
- UDP-N-acetyl-D-glucosamine + Undecaprenyl phosphate ⇌ UMP + Undecaprenyl diphospho N-acetyl-glucosamine in the cytosol. UDP N acetyl D glucosamine undecaprenyl phosphate N acetyl D glucosamine phosphotransferase (EC 2.7.8.33), encoded by Latilactobacillus_curvatus_ELA214060__testmultiplegenomes.RAST.CDS.1183.

superpathway of chorismate metabolism
- 1,4-Dihydroxy-2-naphthoate + All-trans-Octaprenyl diphosphate → Diphosphate + CO2 + 2-Demethylmenaquinol 8 in the cytosol. 1 4 dihydroxy 2 naphthoate octaprenyltransferase (EC 2.5.1.74), encoded by unknown gene.
- S-Adenosyl-L-methionine + 2-Demethylmenaquinol 8 → H+ + S-Adenosyl-L-homocysteine + Menaquinol 8 in the cytosol. ADOMET DMK METHYLTRANSFER RXNc (EC 2.1.1.163), encoded by unknown gene.

ATP biosynthesis
- ADP [cytosol] + Phosphate [cytosol] + 4 H+ [extracellular space] ⇌ ATP [cytosol] + H2O [cytosol] + 3 H+ [cytosol]. F1 ATPase (EC 3.6.3.14, 7.1.2.2), encoded by Latilactobacillus_curvatus_ELA214060__testmultiplegenomes.RAST.CDS.843 or (Latilactobacillus_curvatus_ELA214060__testmultiplegenomes.RAST.CDS.841 and Latilactobacillus_curvatus_ELA214060__testmultiplegenomes.RAST.CDS.838 and Latilactobacillus_curvatus_ELA214060__testmultiplegenomes.RAST.CDS.840 and Latilactobacillus_curvatus_ELA214060__testmultiplegenomes.RAST.CDS.837 and Latilactobacillus_curvatus_ELA214060__testmultiplegenomes.RAST.CDS.839) or Latilactobacillus_curvatus_ELA214060__testmultiplegenomes.RAST.CDS.844.

glycerol-3-phosphate to cytochrome bo oxidase electron transfer
- Glycerol 3-phosphate + Ubiquinone-8 → Dihydroxyacetone phosphate + Ubiquinol-8 in the cytosol. sn glycerol 3 phosphate ubiquinone 8 oxidoreductase (EC 1.1.5.3, 1.1.99.5), encoded by Latilactobacillus_curvatus_ELA214060__testmultiplegenomes.RAST.CDS.975.
- Glycerol 3-phosphate + 2-Demethylmenaquinone 8 → Dihydroxyacetone phosphate + 2-Demethylmenaquinol 8 in the cytosol. anaerobic glycerol 3 phosphate dehydrogenase (EC 1.1.5.3, 1.1.99.5), encoded by Latilactobacillus_curvatus_ELA214060__testmultiplegenomes.RAST.CDS.975.

Lipid A-core biosynthesis (E. coli K-12)
- 3 H+ + ADP-L-glycero-D-manno-heptose + KDO(2)-lipid (A) → ADP + Heptosyl-kdo2-lipidA in the cytosol. RXN0 5118c (EC 2.4.-.-), encoded by unknown gene.
- ADP-L-glycero-D-manno-heptose + Heptosyl-kdo2-lipidA → ADP + Heptosyl-heptosyl-kdo2-lipidA in the cytosol. RXN0 5061c (EC 2.-.-.-), encoded by unknown gene.

superpathway of methylglyoxal degradation
- D-Lactate + Ubiquinone-8 → Pyruvate + Ubiquinol-8 in the cytosol. DLACTDEHYDROGFAD RXNcmetaexpCPD 9956 (EC 1.1.-.-, 1.1.2.4, 1.1.5.-), encoded by Latilactobacillus_curvatus_ELA214060__testmultiplegenomes.RAST.CDS.1130.

aerobic respiration I (cytochrome c)
- H+ + NADH + Ubiquinone-8 → NAD+ + Ubiquinol-8 in the cytosol. dihydronicotinamide adenine dinucleotide coenzyme Q reductase (EC 1.6.5.2, 1.6.5.3, 1.6.5.9), encoded by Latilactobacillus_curvatus_ELA214060__testmultiplegenomes.RAST.CDS.642 or (Latilactobacillus_curvatus_ELA214060__testmultiplegenomes.RAST.CDS.314 or Latilactobacillus_curvatus_ELA214060__testmultiplegenomes.RAST.CDS.1793).

heterolactic fermentation
- NAD+ + 6-Phospho-D-gluconate → CO2 + NADH + D-Ribulose 5-phosphate in the cytosol. RXN 3341c (EC 1.1.1.343, 1.1.1.44), encoded by Latilactobacillus_curvatus_ELA214060__testmultiplegenomes.RAST.CDS.632 or Latilactobacillus_curvatus_ELA214060__testmultiplegenomes.RAST.CDS.88.

Butanoate metabolism
- H+ + alac_S → CO2 + actn_R in the cytosol. S 2 Hydroxy 2 methyl 3 oxobutanoate carboxy lyase (EC 4.1.1.5), encoded by Latilactobacillus_curvatus_ELA214060__testmultiplegenomes.RAST.CDS.490.

thiamine diphosphate biosynthesis I (E. coli)
- 2 H+ + 2-Methyl-4-amino-5-hydroxymethylpyrimidine diphosphate + 2-[(2R,5Z)-2-Carboxy-4-methylthiazol-5(2H)-ylidene]ethyl phosphate → Diphosphate + CO2 + Thiamin monophosphate in the cytosol. thiamin phosphate synthase (EC 2.5.1.3), encoded by Latilactobacillus_curvatus_ELA214060__testmultiplegenomes.RAST.CDS.1723.

L-lysine degradation VII
- Hydrogen peroxide + 6-Amino-2-oxohexanoate → H2O + CO2 + 5-Aminopentanoate in the cytosol. RXN 8243c, encoded by unknown gene.

methanogenesis from H2 and CO2
- H2O + 2 Oxidized ferredoxin + Formyl-methanofurans ⇌ H+ + CO2 + 2 Reduced ferredoxin + Methanofurans in the cytosol. R_rxn46184 (EC 1.2.7.12), encoded by Latilactobacillus_curvatus_ELA214060__testmultiplegenomes.RAST.CDS.1199 or Latilactobacillus_curvatus_ELA214060__testmultiplegenomes.RAST.CDS.1198.